Nucleotide metabolism - Rhodococcus triatomae
KEGG pathway rtm01232
Organism: Rhodococcus triatomae (Prokaryotes > Bacteria > Actinomycetota > Rhodococcus)
The steps and any description are KEGG's general ones. This genome's genes are matched to them by orthology.
Class: Pathway map

[Deoxyribonucleotide biosynthesis, ADP/GDP/CDP/UDP => dATP/dGTP/dCTP/dUTP (module M00053, complete in this genome)]
(1) ADP => dADP. dADP + Thioredoxin disulfide + H2O <=> Thioredoxin + ADP (R02017, EC 1.17.4.1). Catalysed by ribonucleoside-diphosphate reductase alpha chain: nrdE (G4H71_18535); ribonucleoside-diphosphate reductase beta chain: nrdF (G4H71_12020), G4H71_17140, nrdF (G4H71_18540).
(2) dADP <=> dATP. ATP + dADP <=> ADP + dATP (R01137, EC 2.7.4.6). Catalysed by nucleoside-diphosphate kinase: ndk (G4H71_01860).
(3) New starting compound: GDP => dGDP. dGDP + Thioredoxin disulfide + H2O <=> GDP + Thioredoxin (R02019, EC 1.17.4.1). Catalysed by ribonucleoside-diphosphate reductase alpha chain: nrdE; ribonucleoside-diphosphate reductase beta chain: nrdF, G4H71_17140.
(4) dGDP <=> dGTP. ATP + dGDP <=> ADP + dGTP (R01857, EC 2.7.4.6). Catalysed by nucleoside-diphosphate kinase: ndk.
(5) New starting compound: CDP => dCDP. dCDP + Thioredoxin disulfide + H2O <=> Thioredoxin + CDP (R02024, EC 1.17.4.1). Catalysed by ribonucleoside-diphosphate reductase alpha chain: nrdE; ribonucleoside-diphosphate reductase beta chain: nrdF, G4H71_17140.
(6) dCDP <=> dCTP. ATP + dCDP <=> ADP + dCTP (R02326, EC 2.7.4.6). Catalysed by nucleoside-diphosphate kinase: ndk.
(7) New starting compound: UDP <=> dUDP. dUDP + Thioredoxin disulfide + H2O <=> Thioredoxin + UDP (R02018, EC 1.17.4.1). Catalysed by ribonucleoside-diphosphate reductase alpha chain: nrdE; ribonucleoside-diphosphate reductase beta chain: nrdF, G4H71_17140.
(8) dUDP <=> dUTP. ATP + dUDP <=> ADP + dUTP (R02331, EC 2.7.4.6). Catalysed by nucleoside-diphosphate kinase: ndk.

[Pyrimidine deoxyribonucleotide biosynthesis, UDP => dTTP (module M00938, complete in this genome)]
(1) UDP <=> dUDP. Reaction R02018 (nrdE, nrdF, G4H71_17140), as in step 7 of module M00053.
(2) dUDP <=> dUTP. Reaction R02331 (ndk), as in step 8 of module M00053.
(3) dUTP => dUMP. dUTP + H2O <=> dUMP + Diphosphate (R02100, EC 3.6.1.23). Catalysed by dUTP diphosphatase: dut (G4H71_20070).
(4) dUMP => dTMP. dUMP + 5,10-Methylenetetrahydrofolate <=> Dihydrofolate + dTMP (R02101, EC 2.1.1.45). Catalysed by thymidylate synthase: G4H71_05545. Alternatively: 5,10-Methylenetetrahydrofolate + dUMP + NADPH + H+ <=> Tetrahydrofolate + dTMP + NADP+ (R06613, EC 2.1.1.148). Catalysed by thymidylate synthase (FAD): G4H71_19565.
(5) dTMP => dTDP. ATP + dTMP <=> ADP + dTDP (R02094, EC 2.7.4.9). Catalysed by dTMP kinase: G4H71_17820.
(6) dTDP <=> dTTP. ATP + dTDP <=> ADP + dTTP (R02093, EC 2.7.4.6). Catalysed by nucleoside-diphosphate kinase: ndk.

[Guanine ribonucleotide biosynthesis, IMP => GDP,GTP (module M00050, complete in this genome)]
(1) IMP => Xanthosine 5'-phosphate. IMP + NAD+ + H2O <=> Xanthosine 5'-phosphate + NADH + H+ (R01130, EC 1.1.1.205). Catalysed by IMP dehydrogenase: guaB (G4H71_17060), G4H71_17065.
(2) Xanthosine 5'-phosphate => GMP. ATP + Xanthosine 5'-phosphate + Ammonia <=> AMP + Diphosphate + GMP (R01230, EC 6.3.5.2). Catalysed by GMP synthase (glutamine-hydrolysing): guaA (G4H71_17075). Alternatively: ATP + Xanthosine 5'-phosphate + L-Glutamine + H2O <=> AMP + Diphosphate + GMP + L-Glutamate (R01231, EC 6.3.5.2). Catalysed by GMP synthase (glutamine-hydrolysing): guaA.
(3) GMP <=> GDP. ATP + GMP <=> ADP + GDP (R00332, EC 2.7.4.8). Catalysed by guanylate kinase: gmk (G4H71_20915).
(4) GDP <=> GTP. ATP + GDP <=> ADP + GTP (R00330, EC 2.7.4.6). Catalysed by nucleoside-diphosphate kinase: ndk.

[Pyrimidine ribonucleotide biosynthesis, UMP => UDP/UTP,CDP/CTP (module M00052, complete in this genome)]
(1) UMP <=> UDP. ATP + UMP <=> ADP + UDP (R00158, EC 2.7.4.22). Catalysed by uridylate kinase: G4H71_19205.
(2) UDP <=> UTP. ATP + UDP <=> ADP + UTP (R00156, EC 2.7.4.6). Catalysed by nucleoside-diphosphate kinase: ndk.
(3) UTP => CTP. ATP + UTP + Ammonia <=> ADP + Orthophosphate + CTP (R00571, EC 6.3.4.2). Catalysed by CTP synthase: G4H71_22265. Alternatively: ATP + UTP + L-Glutamine + H2O <=> ADP + Orthophosphate + CTP + L-Glutamate (R00573, EC 6.3.4.2). Catalysed by CTP synthase: G4H71_22265.
(4) CTP <=> CDP. ATP + CDP <=> ADP + CTP (R00570, EC 2.7.4.6). Catalysed by nucleoside-diphosphate kinase: ndk.

[Adenine ribonucleotide biosynthesis, IMP => ADP,ATP (module M00049, complete in this genome)]
(1) IMP => N6-(1,2-Dicarboxyethyl)-AMP. GTP + IMP + L-Aspartate <=> GDP + Orthophosphate + N6-(1,2-Dicarboxyethyl)-AMP (R01135, EC 6.3.4.4). Catalysed by adenylosuccinate synthase: G4H71_13995.
(2) N6-(1,2-Dicarboxyethyl)-AMP => AMP. N6-(1,2-Dicarboxyethyl)-AMP <=> Fumarate + AMP (R01083, EC 4.3.2.2). Catalysed by adenylosuccinate lyase: G4H71_06795.
(3) AMP <=> ADP. ATP + AMP <=> 2 ADP (R00127, EC 2.7.4.3). Catalysed by adenylate kinase: G4H71_16780.
(4) ADP <=> ATP. ATP + NDP <=> ADP + Nucleoside triphosphate (R00331, EC 2.7.4.6). Catalysed by nucleoside-diphosphate kinase: ndk.

[Adenine ribonucleotide degradation, AMP => Urate (module M00958, partly present)]
(1) AMP => IMP. Reaction R00181. No gene is listed for this step.
(2) IMP => Inosine. IMP + H2O <=> Inosine + Orthophosphate (R01126, EC 3.1.3.5). Catalysed by 5'-nucleotidase: G4H71_14445.
(3) From the substrate of step 1: AMP => Adenosine. AMP + H2O <=> Adenosine + Orthophosphate (R00183, EC 3.1.3.5). Catalysed by 5'-nucleotidase: G4H71_14445.
(4) Adenosine => Inosine. Adenosine + H2O <=> Inosine + Ammonia (R01560, EC 3.5.4.4). Catalysed by adenosine deaminase: G4H71_17460; purine-nucleoside/S-methyl-5'-thioadenosine phosphorylase / adenosine deaminase: pgeF (G4H71_00835).
(5) Inosine <=> Hypoxanthine. Inosine + Orthophosphate <=> Hypoxanthine + alpha-D-Ribose 1-phosphate (R01863, EC 2.4.2.1). Catalysed by purine-nucleoside phosphorylase: G4H71_17500; purine-nucleoside/S-methyl-5'-thioadenosine phosphorylase / adenosine deaminase: pgeF.
(6) Hypoxanthine => Xanthine. Reaction R01768 or R01769. No gene is listed for this step.
(7) Xanthine => Urate. Reaction R02103 or R02107. No gene is listed for this step.

[Guanine ribonucleotide degradation, GMP => Urate (module M00959, partly present)]
(1) GMP => Guanosine. GMP + H2O <=> Guanosine + Orthophosphate (R01227, EC 3.1.3.5). Catalysed by 5'-nucleotidase: G4H71_14445.
(2) Guanosine <=> Guanine. Guanosine + Orthophosphate <=> Guanine + alpha-D-Ribose 1-phosphate (R02147, EC 2.4.2.1). Catalysed by purine-nucleoside phosphorylase: G4H71_17500; purine-nucleoside/S-methyl-5'-thioadenosine phosphorylase / adenosine deaminase: pgeF.
(3) Guanine => Xanthine. Reaction R01676. No gene is listed for this step.
(4) Xanthine => Urate. Reaction R02103 or R02107. No gene is listed for this step.

[Further reactions]
- Adenine <=> AMP. AMP + Diphosphate <=> Adenine + 5-Phospho-alpha-D-ribose 1-diphosphate (R00190, EC 2.4.2.7). Catalysed by adenine phosphoribosyltransferase: G4H71_20695.
- Adenine => Hypoxanthine. Adenine + H2O <=> Hypoxanthine + Ammonia (R01244, EC 3.5.4.2). Catalysed by adenine deaminase: G4H71_03470.
- Hypoxanthine => IMP. IMP + Diphosphate <=> Hypoxanthine + 5-Phospho-alpha-D-ribose 1-diphosphate (R01132, EC 2.4.2.8). Catalysed by hypoxanthine phosphoribosyltransferase: hpt (G4H71_07905).
- GMP => IMP. IMP + Ammonia + NADP+ <=> GMP + NADPH + H+ (R01134, EC 1.7.1.7). Catalysed by GMP reductase: G4H71_21340.
- dGTP => Deoxyguanosine. dGTP + H2O <=> Deoxyguanosine + Triphosphate (R01856, EC 3.1.5.1). Catalysed by dGTPase: G4H71_01480.
- dGMP => Deoxyguanosine. dGMP + H2O <=> Deoxyguanosine + Orthophosphate (R01968, EC 3.1.3.5). Catalysed by 5'-nucleotidase: G4H71_14445.
- Deoxyguanosine <=> Guanine. Deoxyguanosine + Orthophosphate <=> Guanine + 2-Deoxy-D-ribose 1-phosphate (R01969, EC 2.4.2.1). Catalysed by purine-nucleoside phosphorylase: G4H71_17500.
- Guanine => GMP. GMP + Diphosphate <=> Guanine + 5-Phospho-alpha-D-ribose 1-diphosphate (R01229, EC 2.4.2.8). Catalysed by hypoxanthine phosphoribosyltransferase: hpt.
- dGMP <=> dGDP. ATP + dGMP <=> ADP + dGDP (R02090, EC 2.7.4.8). Catalysed by guanylate kinase: gmk.
- Cytosine => Uracil. Cytosine + H2O <=> Uracil + Ammonia (R00974, EC 3.5.4.1). Catalysed by cytosine/creatinine deaminase: G4H71_11580.
- Uracil => UMP. UMP + Diphosphate <=> Uracil + 5-Phospho-alpha-D-ribose 1-diphosphate (R00966, EC 2.4.2.9). Catalysed by uracil phosphoribosyltransferase: upp (G4H71_17490); pyrimidine operon attenuation protein / uracil phosphoribosyltransferase: pyrR (G4H71_20875).
- UMP => Uridine. UMP + H2O <=> Uridine + Orthophosphate (R00963, EC 3.1.3.5). Catalysed by 5'-nucleotidase: G4H71_14445.
- CMP => Cytidine. CMP + H2O <=> Cytidine + Orthophosphate (R00511, EC 3.1.3.5). Catalysed by 5'-nucleotidase: G4H71_14445.
- CMP <=> CDP. ATP + CMP <=> ADP + CDP (R00512, EC 2.7.4.25). Catalysed by CMP/dCMP kinase: G4H71_22230.
- Cytidine => Uridine. Cytidine + H2O <=> Uridine + Ammonia (R01878, EC 3.5.4.5). Catalysed by cytidine deaminase: G4H71_17450.
- dUMP => dUDP. ATP + dUMP <=> ADP + dUDP (R02098, EC 2.7.4.9). Catalysed by dTMP kinase: G4H71_17820.
- dUMP => Deoxyuridine. dUMP + H2O <=> Deoxyuridine + Orthophosphate (R02102, EC 3.1.3.5). Catalysed by 5'-nucleotidase: G4H71_14445.
- dCMP => Deoxycytidine. dCMP + H2O <=> Deoxycytidine + Orthophosphate (R01664, EC 3.1.3.5). Catalysed by 5'-nucleotidase: G4H71_14445.
- dCMP <=> dCDP. ATP + dCMP <=> ADP + dCDP (R01665, EC 2.7.4.25). Catalysed by CMP/dCMP kinase: G4H71_22230.
- Deoxycytidine => Deoxyuridine. Deoxycytidine + H2O <=> Deoxyuridine + Ammonia (R02485, EC 3.5.4.5). Catalysed by cytidine deaminase: G4H71_17450.
- dCTP => dUTP. dCTP + H2O <=> dUTP + Ammonia (R02325, EC 3.5.4.13). Catalysed by dCTP deaminase: G4H71_13330.
- dTMP => Thymidine. dTMP + H2O <=> Thymidine + Orthophosphate (R01569, EC 3.1.3.5). Catalysed by 5'-nucleotidase: G4H71_14445.
- Thymidine <=> Thymine. Thymidine + Orthophosphate <=> Thymine + 2-Deoxy-D-ribose 1-phosphate (R01570, EC 2.4.2.4). Catalysed by thymidine phosphorylase: G4H71_17455.
- dTTP => dTMP. dTTP + H2O <=> dTMP + Diphosphate (R11323, EC 3.6.1.9, 3.6.1.-). Catalysed by nucleoside triphosphate diphosphatase: G4H71_04705; nucleoside triphosphate pyrophosphatase: G4H71_17640.
- Inosine => Hypoxanthine. Inosine + H2O <=> Hypoxanthine + D-Ribose (R01770, EC 3.2.2.1). Catalysed by purine nucleosidase: G4H71_21315.
- Adenosine <=> AMP. ATP + Adenosine <=> ADP + AMP (R00185, EC 2.7.1.20). Catalysed by adenosine kinase: G4H71_01090.
- Adenosine => Adenine. Adenosine + H2O <=> Adenine + D-Ribose (R01245, EC 3.2.2.1). Catalysed by purine nucleosidase: G4H71_21315.
- Adenosine <=> Adenine. Adenosine + Orthophosphate <=> Adenine + alpha-D-Ribose 1-phosphate (R01561, EC 2.4.2.1). Catalysed by purine-nucleoside phosphorylase: G4H71_17500; purine-nucleoside/S-methyl-5'-thioadenosine phosphorylase / adenosine deaminase: pgeF.
- Xanthine => Xanthosine 5'-phosphate. Xanthosine 5'-phosphate + Diphosphate <=> Xanthine + 5-Phospho-alpha-D-ribose 1-diphosphate (R02142, EC 2.4.2.8). Catalysed by hypoxanthine phosphoribosyltransferase: hpt.
- Xanthosine 5'-phosphate => Xanthosine. Xanthosine 5'-phosphate + H2O <=> Xanthosine + Orthophosphate (R02719, EC 3.1.3.5). Catalysed by 5'-nucleotidase: G4H71_14445.
- Xanthosine => Xanthine. Xanthosine + H2O <=> Xanthine + D-Ribose (R02143, EC 3.2.2.1). Catalysed by purine nucleosidase: G4H71_21315.
- Xanthosine <=> Xanthine. Xanthosine + Orthophosphate <=> Xanthine + alpha-D-Ribose 1-phosphate (R02297, EC 2.4.2.1). Catalysed by purine-nucleoside phosphorylase: G4H71_17500.
- ATP => AMP. ATP + H2O <=> AMP + Diphosphate (R00087, EC 3.6.1.9). Catalysed by nucleoside triphosphate diphosphatase: G4H71_04705.
- GTP => GMP. GTP + H2O <=> GMP + Diphosphate (R00426, EC 3.6.1.9). Catalysed by nucleoside triphosphate diphosphatase: G4H71_04705.
- UTP => UMP. UTP + H2O <=> UMP + Diphosphate (R00662, EC 3.6.1.9, 3.6.1.-). Catalysed by nucleoside triphosphate diphosphatase: G4H71_04705; nucleoside triphosphate pyrophosphatase: G4H71_17640.
- CTP => CMP. CTP + H2O <=> CMP + Diphosphate (R00515, EC 3.6.1.9, 3.6.1.-). Catalysed by nucleoside triphosphate diphosphatase: G4H71_04705; nucleoside triphosphate pyrophosphatase: G4H71_17640.
- Guanosine => Guanine. Guanosine + H2O <=> Guanine + D-Ribose (R01677, EC 3.2.2.1). Catalysed by purine nucleosidase: G4H71_21315.
- XTP => Xanthosine 5'-phosphate. XTP + H2O <=> Xanthosine 5'-phosphate + Diphosphate (R02720, EC 3.6.1.66). Catalysed by XTP/dITP diphosphohydrolase: G4H71_02305.
- dIDP <=> dITP. ATP + dIDP <=> ADP + dITP (R03530, EC 2.7.4.6). Catalysed by nucleoside-diphosphate kinase: ndk.
- dITP => 2'-Deoxyinosine 5'-phosphate. dITP + H2O <=> 2'-Deoxyinosine 5'-phosphate + Diphosphate (R03531, EC 3.6.1.66). Catalysed by XTP/dITP diphosphohydrolase: G4H71_02305.
- 2'-Deoxyinosine 5'-phosphate => Deoxyinosine. 2'-Deoxyinosine 5'-phosphate + H2O <=> Deoxyinosine + Orthophosphate (R12958, EC 3.1.3.5). Catalysed by 5'-nucleotidase: G4H71_14445.
- Deoxyinosine <=> Hypoxanthine. Deoxyinosine + Orthophosphate <=> Hypoxanthine + 2-Deoxy-D-ribose 1-phosphate (R02748, EC 2.4.2.1). Catalysed by purine-nucleoside phosphorylase: G4H71_17500.
- IDP <=> ITP. ATP + IDP <=> ADP + ITP (R00722, EC 2.7.4.6). Catalysed by nucleoside-diphosphate kinase: ndk.
- dAMP <=> dADP. ATP + dAMP <=> ADP + dADP (R01547, EC 2.7.4.3). Catalysed by adenylate kinase: G4H71_16780.
- dAMP => Deoxyadenosine. dAMP + H2O <=> Deoxyadenosine + Orthophosphate (R02088, EC 3.1.3.5). Catalysed by 5'-nucleotidase: G4H71_14445.
- Deoxyadenosine => Deoxyinosine. Deoxyadenosine + H2O <=> Deoxyinosine + Ammonia (R02556, EC 3.5.4.4). Catalysed by adenosine deaminase: G4H71_17460.
- Deoxyadenosine <=> Adenine. Deoxyadenosine + Orthophosphate <=> Adenine + 2-Deoxy-D-ribose 1-phosphate (R02557, EC 2.4.2.1). Catalysed by purine-nucleoside phosphorylase: G4H71_17500.

[Modules complete in this genome]
- Adenine ribonucleotide biosynthesis, IMP => ADP,ATP (M00049)
- Guanine ribonucleotide biosynthesis, IMP => GDP,GTP (M00050)
- Pyrimidine ribonucleotide biosynthesis, UMP => UDP/UTP,CDP/CTP (M00052)
- Deoxyribonucleotide biosynthesis, ADP/GDP/CDP/UDP => dATP/dGTP/dCTP/dUTP (M00053)
- Pyrimidine deoxyribonucleotide biosynthesis, UDP => dTTP (M00938)
